Path2Models BMID000000140905: Carotenoid biosynthesis
Organism: Homo sapiens
6 reactions and 4 genes.
The model assigns no subsystems; reactions are grouped by the KEGG pathway of their KEGG reaction, so a group may be only a fragment of its pathway. Arrows are two-way because the pipeline did not curate directions.

- 2 Farnesyl diphosphate <-> diphosphate(3-) + presqualene diphosphate in the intracellular. farnesyl-diphosphate:farnesyl-diphosphate farnesyltransferase (EC 2.5.1.-, 2.5.1.103, 2.5.1.21, 2.5.1.96), encoded by FDFT1 or MetaCyc_HS01329_MONOMER. KEGG R00702.
- diphosphate(3-) + 15-cis-phytoene <-> (1R,2R,3R)-prephytoene diphosphate in the intracellular. prephytoene diphosphate:geranylgeranyl-diphosphate geranylgeranyltransferase (EC 2.5.1.32), encoded by MetaCyc_HS14605_MONOMER. KEGG R04218.
- diphosphate(3-) + all-trans-phytoene <-> (1R,2R,3R)-prephytoene diphosphate in the intracellular. prephytoene diphosphate:geranylgeranyl-diphosphate geranylgeranyltransferase (EC 2.5.1.32, 2.5.1.99), encoded by MetaCyc_HS14605_MONOMER. KEGG R07270.
- 2 Geranylgeranyl diphosphate <-> diphosphate(3-) + (1R,2R,3R)-prephytoene diphosphate in the intracellular. Geranylgeranyl-diphosphate:geranylgeranyl-diphosphate geranylgeranyltransferase (EC 2.5.1.32, 2.5.1.99), encoded by MetaCyc_HS14605_MONOMER. KEGG R02065.
- all-trans-zeta-carotene + AH2 <-> all-trans-phytofluene + an oxidized electron acceptor in the intracellular. 15-cis-phytoene:acceptor oxidoreductase (EC 1.3.5.5, 1.3.99.-, 1.3.99.28, 1.3.99.29, 1.3.99.30, 1.3.99.31), encoded by MetaCyc_G66_33432_MONOMER. KEGG R04787.
- 15-cis-phytoene + an oxidized electron acceptor <-> all-trans-phytofluene + AH2 in the intracellular. 15-cis-phytoene:acceptor oxidoreductase (EC 1.3.99.-, 1.3.99.28, 1.3.99.29, 1.3.99.30, 1.3.99.31), encoded by MetaCyc_G66_33432_MONOMER. KEGG R09692.

Genes: FDFT1, MetaCyc_HS01329_MONOMER, MetaCyc_HS14605_MONOMER, MetaCyc_G66_33432_MONOMER